Starch and sucrose metabolism in an organism or community that the file does not name
Subsystem of TBE6-bin-10 (celawson87/reverseEcology), a genome-scale metabolic model of an organism or community that the file does not name. It holds 3 reactions and 3 genes.
The model file names no subsystems; reactions are grouped by the subsystem or pathway that their identifiers have in BiGG, VMH, KEGG or MetaCyc, so a group may be only a fragment of its pathway.

1. Maltose alpha-D-glucosylmutase (rxn01134_c), EC 5.4.99.16
   Maltose <=> TRHL  (cytosol)
   Genes: TBE6-bin-10_CDS_5586

2. UDPglucuronate 4-epimerase (rxn01008_c), EC 5.1.3.6
   UDPglucuronate <=> UDPgalacturonate  (cytosol)
   Genes: TBE6-bin-10_CDS_5582

3. GTP:alpha-D-glucose-1-phosphate guanylyltransferase (rxn00700_c), EC 2.7.7.34
   GTP + Glucose-1-phosphate <=> PPi + GDP-glucose  (cytosol)
   Genes: TBE6-bin-10_CDS_3617